# De Novo Triacylglycerol Biosynthesis TG(15:0/18:4(6Z,9Z,12Z,15Z)/20:4(8Z,11Z,14Z,17Z)) (SMP0088970, PW089989)

Organism: Rattus norvegicus
Category: Metabolic

## Summary
A triglyceride (TG, triacylglycerol, TAG, or triacylglyceride) is an ester derived from glycerol and three fatty acids. Triglycerides are the main constituents of body fat in humans and other animals, as well as vegetable fat. They are also present in the blood to enable the bidirectional transference of adipose fat and blood glucose from the liver, and are a major component of human skin oils (Wikipedia). De novo biosynthesis of triglycerides is also known as the phosphatidic acid pathway, and it is mainly associated with the liver and adipose tissue. All membrane-localized enzymes are coloured dark green in the image. First, dihydroxyacetone phosphate (or glycerone phosphate) from glycolysis is used by the cytosolic enzyme glycerol-3-phosphate dehydrogenase [NAD(+)] to synthesize sn-glycerol 3-phosphate. Second, the mitochondrial outer membrane enzyme glycerol-3-phosphate acyltransferase esterifies an acyl-group to the sn-1 position of sn-glycerol 3-phosphate to form 1-acyl-sn-glycerol 3-phosphate (lysophosphatidic acid or LPA). The next three steps are localized to the endoplasmic reticulum membrane. The enzyme 1-acyl-sn-glycerol-3-phosphate acyltransferase converts LPA into phosphatidic acid (1,2-diacyl-sn-glycerol 3-phosphate) by esterifying an acyl-group to the sn-2 position of the glycerol backbone. Next, magnesium-dependent phosphatidate phosphatase catalyzes the conversion of phosphatidic acid into diacylglycerol. Last, the enzyme diacylglycerol O-acyltransferase synthesizes triacylglycerol from diacylglycerol and a fatty acyl-CoA.

## Reactions
1. NADH + Dihydroxyacetone phosphate + Hydrogen Ion => NAD + Glycerol 3-phosphate; catalyst: Glycerol-3-phosphate dehydrogenase [NAD(+)], cytoplasmic (Gpd1l)
2. Pentadecanoyl-CoA + Glycerol 3-phosphate => Coenzyme A + LPA(15:0/0:0); catalyst: Glycerol-3-phosphate acyltransferase 2, mitochondrial (Gpat2)
3. Transport: LPA(15:0/0:0) [Mitochondrial Outer Membrane] => LPA(15:0/0:0) [Endoplasmic Reticulum Membrane]
4. LPA(15:0/0:0) + Stearidonoyl-CoA => Coenzyme A + PA(15:0/18:4(6Z,9Z,12Z,15Z)); catalyst: 1-acylglycerol-3-phosphate O-acyltransferase 1
5. Water + PA(15:0/18:4(6Z,9Z,12Z,15Z)) => DG(15:0/18:4(6Z,9Z,12Z,15Z)/0:0) + Phosphate; catalyst: Lipin 2
6. DG(15:0/18:4(6Z,9Z,12Z,15Z)/0:0) + Eicosatetraenoyl-CoA => TG(15:0/18:4(6Z,9Z,12Z,15Z)/20:4(8Z,11Z,14Z,17Z)) + Coenzyme A; catalyst: Diacylglycerol O-acyltransferase (Dgat1)

## Linked pathways
Glycolysis via Dihydroxyacetone phosphate

## Proteins
Glycerol-3-phosphate dehydrogenase [NAD(+)] (Gpd1l, D3ZAP9); Glycerol-3-phosphate acyltransferase 2, mitochondrial (Gpat2, D3ZI76); 1-acylglycerol-3-phosphate O-acyltransferase 1; Lipin 2; Diacylglycerol O-acyltransferase 1 (Dgat1, Q9ERM3)

## Metabolites
Coenzyme A; DG(15:0/18:4(6Z,9Z,12Z,15Z)/0:0); Dihydroxyacetone phosphate; Eicosatetraenoyl-CoA; Glycerol 3-phosphate; Hydrogen Ion; LPA(15:0/0:0); NAD; NADH; PA(15:0/18:4(6Z,9Z,12Z,15Z)); Pentadecanoyl-CoA; Phosphate; Stearidonoyl-CoA; TG(15:0/18:4(6Z,9Z,12Z,15Z)/20:4(8Z,11Z,14Z,17Z)); Water